One subsystem of MAGs_co_1366 (ParkinsonLab/ChickenGIT_modeling), a genome-scale metabolic model of an organism or community that the file does not name: 4 reactions and 1 gene.

1. myristate-[acyl-carrier-protein] ligase, EC 6.2.1.20
   ATP + ACP + Myristic acid → PPi + H+ + AMP + Myristoyl-ACP  (cytosol)
   Genes: MAGs_co_1366_fna29_380_2476
   MetaNetX MNXR117985

2. laurate-[acyl-carrier-protein] ligase, EC 6.2.1.20
   ATP + ACP + ddca → PPi + H+ + AMP + Dodecanoyl-ACP  (cytosol)
   Genes: MAGs_co_1366_fna29_380_2476
   MetaNetX MNXR117984

3. acyl-[acyl-carrier-protein] synthetase  (n-C10:0), EC 6.2.1.20
   ATP + ACP + Decanoate → PPi + H+ + AMP + Decanoyl-ACP  (cytosol)
   Genes: MAGs_co_1366_fna29_380_2476

4. acyl-[acyl-carrier-protein] synthetase  (n-C8:0), EC 6.2.1.20
   ATP + ACP + octanoate → PPi + H+ + AMP + Octanoyl-ACP  (cytosol)
   Genes: MAGs_co_1366_fna29_380_2476
   MetaNetX MNXR121825

Subsystem: alkane biosynthesis I